1912855.5 (emmamglass/ProbioticsAndWomensHealth): Thiamine metabolism
Organism: Faecalimonas umbilicata
9 reactions and 8 genes.
The model file names no subsystems; reactions are grouped by the subsystem or pathway that their identifiers have in BiGG, VMH, KEGG or MetaCyc, so a group may be only a fragment of its pathway.
Identifiers like rum:CK1_25290 are KEGG genes, often of other species, which seem to stand in for this genome's matching genes.

1. Hydroxyethylthiazole Kinase, EC 2.7.1.50
   4-Methyl-5--2-hydroxyethyl-thiazole + ATP ⇌ 4-Methyl-5--2-phosphoethyl-thiazole + ADP + H+  (cytosol)
   Genes: rum:CK1_25290

2. Tmp-Ppase, EC 2.5.1.3
   4-Amino-2-methyl-5-diphosphomethylpyrimidine + H+ + 4-Methyl-5--2-phosphoethyl-thiazole ⇌ Thiamine phosphate + PPi  (cytosol)
   Genes: rum:CK1_25280

3. ATP:thiamine phosphotransferase, EC 2.7.1.89
   ADP + Thiamine phosphate → ATP + Thiamin  (cytosol)
   Genes: mea:Mex_1p1683

4. Thiamine Pyrophosphokinase, EC 2.7.6.2
   Thiamin + ATP ⇌ TPP + AMP + H+  (cytosol)
   Genes: rgn:RGna_06260

5. Thiamin Diphosphate Phosphohydrolase, EC 3.6.1.15
   H2O + TPP ⇌ Phosphate + H+ + Thiamine phosphate  (cytosol)
   Genes: psuu:Psuf_007680 or csci:HDCHBGLK_01849

6. Rxnqt-4191.D, EC 3.1.3.-, 3.1.3.100, 3.1.3.2
   H2O + Thiamine phosphate → Phosphate + H+ + Thiamin  (cytosol)
   Genes: psuu:Psuf_007680 or csci:HDCHBGLK_01849

7. Hydroxymethylpyrimidine Kinase (Phosphorylating), EC 2.7.1.49
   Toxopyrimidine + ATP ⇌ ADP + H+ + 4-Amino-5-phosphomethyl-2-methylpyrimidine  (cytosol)
   Genes: rto:RTO_10880

8. Hydroxymethylpyrimidine Phosphokinase, EC 2.7.4.7
   4-Amino-5-phosphomethyl-2-methylpyrimidine + ATP ⇌ ADP + 4-Amino-2-methyl-5-diphosphomethylpyrimidine  (cytosol)
   Genes: rto:RTO_10880

9. 1-Deoxy-D-Xylulose-5-Phosphate Synthase, EC 2.2.1.7
   Pyruvate + H+ + Glyceraldehyde3-phosphate → CO2 + 1-deoxy-D-xylulose5-phosphate  (cytosol)
   Genes: rgn:RGna_04125

Genes: rum:CK1_25290, rgn:RGna_06260, rum:CK1_25280, mea:Mex_1p1683, psuu:Psuf_007680, csci:HDCHBGLK_01849, rto:RTO_10880, rgn:RGna_04125